# De Novo Triacylglycerol Biosynthesis TG(i-21:0/14:0/i-17:0) (SMP0104014, PW105054)

Organism: Mus musculus
Category: Metabolic
Propagated by homology from PW041722

## Summary
A triglyceride (TG, triacylglycerol, TAG, or triacylglyceride) is an ester derived from glycerol and three fatty acids. Triglycerides are the main constituents of body fat in humans and other animals, as well as vegetable fat. They are also present in the blood to enable the bidirectional transference of adipose fat and blood glucose from the liver, and are a major component of human skin oils (Wikipedia). De novo biosynthesis of triglycerides is also known as the phosphatidic acid pathway, and it is mainly associated with the liver and adipose tissue. All membrane-localized enzymes are coloured dark green in the image. First, dihydroxyacetone phosphate (or glycerone phosphate) from glycolysis is used by the cytosolic enzyme glycerol-3-phosphate dehydrogenase [NAD(+)] to synthesize sn-glycerol 3-phosphate. Second, the mitochondrial outer membrane enzyme glycerol-3-phosphate acyltransferase esterifies an acyl-group to the sn-1 position of sn-glycerol 3-phosphate to form 1-acyl-sn-glycerol 3-phosphate (lysophosphatidic acid or LPA). The next three steps are localized to the endoplasmic reticulum membrane. The enzyme 1-acyl-sn-glycerol-3-phosphate acyltransferase converts LPA into phosphatidic acid (1,2-diacyl-sn-glycerol 3-phosphate) by esterifying an acyl-group to the sn-2 position of the glycerol backbone. Next, magnesium-dependent phosphatidate phosphatase catalyzes the conversion of phosphatidic acid into diacylglycerol. Last, the enzyme diacylglycerol O-acyltransferase synthesizes triacylglycerol from diacylglycerol and a fatty acyl-CoA.

## Reactions and transport
1. NADH + Dihydroxyacetone phosphate + Hydrogen Ion => NAD + Glycerol 3-phosphate; catalyst: Glycerol-3-phosphate dehydrogenase [NAD(+)], cytoplasmic (Gpd1)
2. Isoheneicosanoyl-CoA + Glycerol 3-phosphate => Coenzyme A + LPA(i-21:0/0:0); catalyst: Glycerol-3-phosphate acyltransferase 1, mitochondrial (Gpam)
3. Transport: LPA(i-21:0/0:0) [Mitochondrial Outer Membrane] => LPA(i-21:0/0:0) [Endoplasmic Reticulum Membrane]
4. LPA(i-21:0/0:0) + Tetradecanoyl-CoA => Coenzyme A + PA(i-21:0/14:0); catalyst: 1-acyl-sn-glycerol-3-phosphate acyltransferase beta (Agpat2)
5. Water + PA(i-21:0/14:0) => DG(i-21:0/14:0/0:0) + Phosphate; catalyst: Phosphatidate phosphatase LPIN1 (Lpin1)
6. DG(i-21:0/14:0/0:0) + Isoheptadecanoyl-CoA => Coenzyme A + TG(i-21:0/14:0/i-17:0); catalyst: Diacylglycerol O-acyltransferase 1 (Dgat1)

## Linked pathways
Glycolysis via Dihydroxyacetone phosphate

## Proteins
Diacylglycerol O-acyltransferase 1 (Dgat1, Q9Z2A7); Glycerol-3-phosphate acyltransferase 1, mitochondrial (Gpam, Q61586); Phosphatidate phosphatase LPIN1 (Lpin1, Q91ZP3); 1-acyl-sn-glycerol-3-phosphate acyltransferase beta (Agpat2, Q8K3K7); Glycerol-3-phosphate dehydrogenase [NAD(+)], cytoplasmic (Gpd1, P13707)

## Metabolites
Coenzyme A; DG(i-21:0/14:0/0:0); Dihydroxyacetone phosphate; Glycerol 3-phosphate; Hydrogen Ion; Isoheneicosanoyl-CoA; Isoheptadecanoyl-CoA; LPA(i-21:0/0:0); NAD; NADH; PA(i-21:0/14:0); Phosphate; TG(i-21:0/14:0/i-17:0); Tetradecanoyl-CoA; Water

## References
PMID 8944226